SRR9275400.asm1 (Gibbons-Lab/2021_microbiome_course_data): genome-scale metabolic model of an organism or community that the file does not name
File SRR9275400.asm1.xml.gz in the GitHub repository Gibbons-Lab/2021_microbiome_course_data.
Description: This model was built with CarveMe version 1.5.1

The model has 2551 reactions, 1561 metabolites and 718 genes. Metabolites by compartment: cytosol 1028, extracellular space 267, periplasm 266.
The model file names no subsystems; reactions are grouped by the subsystem or pathway that their identifiers have in BiGG, VMH, KEGG or MetaCyc, so a group may be only a fragment of its pathway.

Subsystems (reactions, genes):
- Exchange and demand reactions: 262, 0
- Transport, Inner Membrane: 200, 69
- Transport: 157, 81
- Alternate Carbon Metabolism: 133, 113
- Nucleotide Salvage Pathway: 120, 56
- Cofactor and Prosthetic Group Biosynthesis: 116, 100
- Glycerophospholipid metabolism: 104, 15
- PHAs Metabolism: 94, 3
- Transport, Outer Membrane Porin: 82, 2
- Inorganic Ion Transport and Metabolism: 65, 51
- Amino Acid Metabolism: 52, 23
- Cell Envelope Biosynthesis: 48, 36
- Nucleotide Metabolism: 46, 17
- Reactions with no subsystem: 43, 32
- Transport, Outer Membrane: 41, 8
- Transport, extracellular: 37, 30
- Fatty Acid Metabolism: 34, 11
- Arginine and proline metabolism: 32, 18
- Murein Recycling: 31, 15
- Glycolysis / Gluconeogenesis: 29, 49
- Purine and Pyrimidine Biosynthesis: 28, 29
- Methionine Metabolism: 25, 22
- Oxidative Phosphorylation: 23, 32
- Tyrosine, Tryptophan, and Phenylalanine Metabolism: 21, 26
- Pyrimidine metabolism: 21, 7
- Valine, leucine, and isoleucine metabolism: 20, 18
- Cofactor and Prosthetic Group Metabolism: 20, 22
- Folate Metabolism: 19, 21
- Threonine and Lysine Metabolism: 18, 22
- Histidine metabolism: 18, 18
- Pyruvate metabolism: 17, 19
- Amino acids and related molecules: 17, 13
- Cysteine Metabolism: 16, 24
- Transport, solvent extrusion: 16, 6
- Butanoate metabolism: 15, 14
- Membrane Lipid Metabolism: 15, 12
- Nitrogen metabolism: 15, 11
- Glycine and Serine Metabolism: 15, 19
- Pentose phosphate pathway: 15, 20
- Citric Acid Cycle: 14, 14
- Murein Biosynthesis: 13, 6
- Purine metabolism: 12, 6
- Starch and sucrose metabolism: 12, 9
- Xenobiotic tolerance: 11, 3
- ATP-driven transport: 10, 7
- Alanine and Aspartate Metabolism: 9, 12
- Fructose and mannose metabolism: 8, 8
- Carbohydrate Metabolism: 8, 5
- Transport of unknown mechanism: 8, 1
- Iron uptake and metabolism: 8, 4
- Polyprenyl Metabolism: 8, 4
- Valine, leucine and isoleucine degradation: 8, 6
- Glutamate metabolism: 8, 13
- Metabolite Repair: 8, 2
- Alternate Carbon, Levulinate Metabolism: 7, 2
- Methylglyoxal Metabolism: 7, 8
- Vitamins and Cofactor Biosynthesis: 7, 4
- Nucleotides: 7, 6
- Carbohydrates and related molecules: 7, 5
- Lipid Metabolism: 7, 4
- Glycine, serine and threonine metabolism: 7, 8
- NAD Metabolism: 7, 4
- Fatty acid activation: 7, 6
- Central Metabolism: 6, 11
- Nucleotides and nucleic acids: 6, 3
- Transport, ABC system: 6, 6
- Secondary transporters: 6, 6
- Aromatic Compound degradation: 6, 3
- Alternate Carbon and Nitrogen source, Amines and Polyamines Metabolism: 6, 1
- Folate biosynthesis: 6, 4
- Aromatic Compounds Degradation, B Ketoadipate pathway: 5, 0
- Lysine biosynthesis: 5, 5
- Fatty Acid Degradation: 5, 7
- Propanoate metabolism: 5, 4
- Redox Metabolism: 5, 4
- Sulfur metabolism: 5, 3
- Lysine metabolism: 5, 1
- Galactose metabolism: 5, 4
- Glyoxylate and dicarboxylate metabolism: 5, 5
- Mannan Metabolism: 5, 2
- Energy Production and Conversion: 5, 4
- Lipids: 4, 6
- Selenoamino acid metabolism: 4, 5
- Thiamine metabolism: 4, 3
- Stickland Reaction: 4, 3
- Alginate biosynthesis: 4, 2
- Heavy Metal Tolerance: 4, 2
- Membrane bioenergetics: 4, 5
- Glyoxylate Metabolism: 4, 2
- Sterol Biosynthesis: 4, 1
- Fatty acid synthesis: 4, 6
- TCA cycle: 4, 7
- Terpenoid backbone biosynthesis: 4, 3
- Xylan Metabolism: 4, 2
- Anaplerotic Reactions: 4, 4
- Riboflavin metabolism: 3, 4
- Other Amino Acid Metabolism: 3, 2
- Nicotinate and nicotinamide metabolism: 3, 2
- One carbon pool by folate: 3, 4
- Pyrimidine catabolism: 3, 3
- Inositol phosphate metabolism: 3, 4
- Pantothenate and CoA biosynthesis: 2, 2
- Ubiquinone and other terpenoid-quinone biosynthesis: 2, 1
- Benzoate degradation: 2, 1
- Alternate Carbon, Ascorbate and Aldarate Metabolism: 2, 0
- Pentose and glucuronate interconversions: 2, 2
- aminophosphonate metabolism: 2, 2
- Phosphonate and phosphinate metabolism: 2, 2
- Coenzymes and prosthetic groups: 2, 2
- Purine metabolism (De novo): 2, 2
- Phenylalanine, tyrosine and tryptophan biosynthesis: 2, 3
- beta-Alanine metabolism: 2, 3
- Alanine, aspartate and glutamate metabolism: 2, 2
- Oxidoreduction of electron transfer metabolites: 2, 1
- Glucan Metabolism: 2, 2
- Nitrite metabolism: 2, 2
- Channel-type facilitator: 2, 4
- Respiratory chain: 2, 6
- Cell Wall/Membrane/Envelope Metabolism: 2, 2
- Biomass and maintenance functions: 2, 2
- Inorganic polyphosphates metabolism: 2, 1
- Aminosugar metabolism: 2, 5
- 1 2 Propanediol Catabolism: 1, 0
- Cofactor and Prosthetic Group Biosynthesis, Thiamine Metabolism: 1, 0
- PHB byosynthesis: 1, 0
- Aminosugars metabolism: 1, 0
- Alternate Carbon, Butanediol Metabolism: 1, 1
- Vitamins & Cofactor Biosynthesis: 1, 0
- Amino acid metabolism: Cysteine and Methionine metabolism: 1, 1
- IMP Biosynthesis: 1, 2
- Glycerolipid metabolism: 1, 2
- Ubiquinone Biosynthesis: 1, 1
- ARG transport: 1, 1
- Cell Envelope Biosynthesis, Cellulose Metabolism: 1, 1
- Alternate Carbon and Nitrogen source, Nucleotide Metabolism: 1, 0
- Cellulose Metabolism: 1, 1
- Other function: 1, 1
- Alternate Carbon and Nitrogen source, D Amino acids Metabolism: 1, 0
- Pyrimidine Biosynthesis: 1, 1
- Methionine Salvage: 1, 0
- Energy Metabolism: 1, 2
- Phosphate and sulfur: 1, 0
- Cholesterol metabolism: 1, 3
- Vitamin B12 and protoheme metabolism: 1, 1
- Putative Transporters: 1, 0
- Photorespiration/Glyoxylate Degredation: 1, 1
- Alternate Carbon and Nitrogen source, Dipeptide Metabolism: 1, 0
- Calvin cycle/Pentose phosphate pathway: 1, 1
- Glutathione metabolism: 1, 1
- Teichoic acid biosynthesis: 1, 1
- Sulfite metabolism: 1, 0
- Citrate cycle (TCA cycle): 1, 1
- Fatty acid elongation: 1, 5
- Laminarine Metabolism: 1, 2
- Membrane Metabolism: 1, 2
- Photosynthesis: 1, 1
- Cofactor and Prosthetic Group Biosynthesis, Terpenoid backbone biosynthesis: 1, 1
- Cofactor biosynthesis: Folate biosynthesis: 1, 1
- Other: 1, 0
- Gluconeogenesis: 1, 0
- Phenylalanine metabolism: 1, 0
- Aromatic Compounds Degradation, Phenylacetyl CoA Catabolom: 1, 0
- CoA Biosynthesis: 1, 1
- Translation: 1, 1
- Vitamin B6 metabolism: 1, 1
- Pyridoxine Metabolism: 1, 1
- Raffinose Metabolism: 1, 1
- ROS Detoxification: 1, 1
- Glycogen and sucrose metabolism: 1, 1
- FUM transport: 1, 1
- Thiamin Biosynthesis: 1, 1
- Tryptophan metabolism: 1, 2

Biomass reaction Biomass reaction: 0.000223 10-Formyltetrahydrofolate + 0.513689 L-Alanine + 0.000223 S-Adenosyl-L-methionine + 0.295792 L-Arginine + 0.241055 L-Asparagine + 0.241055 L-Aspartate + 54.1248 ATP + 0.005205 Calcium + 0.005205 Chloride + 0.000576 Coenzyme A + 0.0001 Co2+ + 0.133508 CTP + 0.000709 Copper + 0.09158 L-Cysteine + 0.026166 DATP + 0.027017 DCTP + 0.027017 DGTP + 0.026166 DTTP + 0.000223 Flavin adenine dinucleotide oxidized + 0.006715 Fe2+ + 0.007808 Iron (Fe3+) + 0.26316 L-Glutamine + 0.26316 L-Glutamate + 0.612638 Glycine + 0.215096 GTP + 48.6015 H2O + 0.094738 L-Histidine + 0.290529 L-Isoleucine + 0.195193 Potassium + 0.450531 L-Leucine + 0.343161 L-Lysine + 0.153686 L-Methionine + 0.008675 Magnesium + 0.000223 5,10-Methylenetetrahydrofolate + 0.000691 Manganese + 0.0001 Menaquinol 8 + 0.001831 Nicotinamide adenine dinucleotide + 0.000447 Nicotinamide adenine dinucleotide phosphate + 0.185265 L-Phenylalanine + 0.221055 L-Proline + 0.000223 Pyridoxal 5'-phosphate + 0.000223 Riboflavin C17H20N4O6 + 0.215792 L-Serine + 0.004338 Sulfate + 0.000223 5,6,7,8-Tetrahydrofolate + 0.000223 Thiamine diphosphate + 0.253687 L-Threonine + 0.056843 L-Tryptophan + 0.137896 L-Tyrosine + 0.1 Undecaprenyl-diphospho-N-acetylmuramoyl-(N-acetylglucosamine)-L-ala-D-glu-meso-2,6-diaminopimeloyl-D-ala-D-ala + 0.144104 UTP + 0.423162 L-Valine + 0.000341 Zinc => 53.95 ADP + 53.95 H+ + 53.9457 Phosphate + 0.773903 Diphosphate